SRR22360833_bin.13 (ParkinsonLab/Chicken_microbiome): L-methionine biosynthesis I
Organism: an organism or community that the file does not name
12 reactions and 3 genes.

reaction | equation | compartment | EC | gene rule | PMID
rxn01304_c0: Succinyl-CoA:L-homoserine O-succinyltransferase | Succinyl-CoA + L-Homoserine => CoA + O-Succinyl-L-homoserine | cytosol | 2.3.1.46 | k141_172417_14193_15104 | -
rxn01816_c0: O-Succinyl-L-homoserine succinate-lyase (adding cysteine) | H+ + Cystathionine + Succinate <=> L-Cysteine + O-Succinyl-L-homoserine | cytosol | 2.5.1.48 | k141_172060_3058_4272 | -
rxn00566_c0: L-Cysteine hydrogen-sulfide-lyase (deaminating; pyruvate-forming) | H2O + L-Cysteine => NH3 + H+ + Pyruvate + H2S | cytosol | 4.4.1.1, 4.2.1.15 | k141_172060_3061_4317 | -
rxn01735_c0: L-Cystine L-Cysteine-lyase (deaminating) | H2O + L-Cystine <=> NH3 + Pyruvate + Thiocysteine | cytosol | 4.4.1.1, 4.2.1.15 | k141_172060_3061_4317 | -
rxn05957_c0: O4-succinyl-L-homoserine:hydrogen sulfide S-(3-amino-3-carboxypropyl)transferase | H2S + O-Succinyl-L-homoserine <=> Homocysteine + Succinate | cytosol | 2.5.1.48 | k141_172060_3058_4272 | -
rxn03383_c0: O4-succinyl-L-homoserine:L-selenocysteine Se-(3-amino-3-carboxypropyl)transferase | Selenocysteine + O-Succinylhomoserine <=> H+ + Succinate + Selenocystathionine | cytosol | 2.5.1.48 | k141_172060_3058_4272 | -
rxn15395_c0: O-Succinyl-L-homoserine succinate-lyase (adding cysteine) | L-Cysteine + O-Succinyl-L-homoserine <=> H+ + Succinate + (2R)-2-azaniumyl-4-{[(2R)-2-azaniumyl-2-carboxylatoethyl]sulfanyl}butanoate | cytosol | 2.5.1.48 | k141_172060_3058_4272 | -
rxn03382_c0: O-Acetylhomoserine succinate-lyase (adding cysteine) | Selenocysteine + O-Acetylhomoserine <=> H+ + Acetate + Selenocystathionine | cytosol | 2.5.1.48 | k141_172060_3058_4272 | -
rxn02302_c0: O-Acetyl-L-homoserine succinate-lyase (adding cysteine) | O-Acetyl-L-homoserine + L-Cysteine <=> H+ + Acetate + Cystathionine | cytosol | 2.5.1.48 | k141_172060_3058_4272 | -
rxn06820_c0: O-phosphorylhomoserine:selenocysteine Se-(3-amino-3-carboxypropyl)transferase | Selenocysteine + O-Phosphorylhomoserine <=> H+ + Phosphate + Selenocystathionine | cytosol | 2.5.1.48 | k141_172060_3058_4272 | -
rxn09948_c0: O-succinylhomoserine lyase (methanethiol) | MTTL + O-Succinyl-L-homoserine => H+ + L-Methionine + Succinate | cytosol | 2.5.1.48 | k141_172060_3058_4272 | -
rxn15500_c0: O-phosphorylhomoserine:selenocysteine Se-(3-amino-3-carboxypropyl)transferase | O-Phospho-L-homoserine + Selenocysteine => Phosphate + Selenocystathionine | cytosol | 2.5.1.48 | k141_172060_3058_4272 | -